Alcanivorax-pacificus (paromita98/RECONSTRUCTION-OF-GENOME-SCALE-METABOLIC-MODEL): methylglyoxal degradation III
Organism: Isoalcanivorax pacificus
26 reactions and 1 gene.

reaction | equation | compartment | EC | gene rule | PMID
rxn00763_c0: Glycerol:NAD+ oxidoreductase | NAD + Glycerol <-> H+ + NADH + D-Glyceraldehyde | cytosol | 1.1.1.1 | - | -
rxn00765_c0: Glycerol:NADP+ oxidoreductase | NADP + Glycerol <-> H+ + NADPH + D-Glyceraldehyde | cytosol | 1.1.1.2 | NZ_CP004387_1_2061298_2062341 | -
rxn01043_c0: Xylitol:NADP+ oxidoreductase | NADP + Xylitol <-> H+ + NADPH + Xylose | cytosol | 1.1.1.21, 1.1.1.139 | - | -
rxn01290_c0: L-Arabitol:NAD+ 1-oxidoreductase | NAD + L-Lyxitol <-> H+ + NADH + L-Arabinose | cytosol | 1.1.1.21, 1.1.1.139 | - | -
rxn01291_c0: L-Arabitol:NADP+ 1-oxidoreductase | NADP + L-Lyxitol <-> H+ + NADPH + L-Arabinose | cytosol | 1.1.1.21, 1.1.1.139 | - | -
rxn01310_c0: D-Glucitol:NADP+ 1-oxidoreductase | NADP + Sorbitol <-> H+ + NADPH + D-Glucose | cytosol | 1.1.1.21, 1.1.1.139 | - | -
rxn01879_c0: Propane-1,2-diol:NAD+ 1-oxidoreductase | NADP + 1,2-Propanediol <-> H+ + NADPH + Lactaldehyde | cytosol | 1.1.1.55 | NZ_CP004387_1_2061298_2062341 | -
rxn01835_c0: Lactaldehyde:NAD+ 1-oxidoreductase | NAD + Lactaldehyde <-> H+ + NADH + 2-Oxopropanal | cytosol | 1.1.1.21, 1.1.1.139 | - | -
rxn01831_c0: (R)-Lactaldehyde:NAD+ oxidoreductase | NAD + D-Lactaldehyde <-> H+ + NADH + 2-Oxopropanal | cytosol | 1.1.1.78 | - | -
rxn15341_c0: Lactaldehyde:NAD+ 1-oxidoreductase | NAD + L-Lactaldehyde <-> H+ + NADH + 2-Oxopropanal | cytosol | 1.1.1.21, 1.1.1.139 | - | -
rxn06252_c0: Alditol:NAD+ 1-oxidoreductase | NAD + Alditol <-> H+ + NADH + Aldose | cytosol | 1.1.1.21, 1.1.1.139 | - | -
rxn06253_c0: Alditol:NADP+ 1-oxidoreductase | NADP + Alditol <-> H+ + NADPH + Aldose | cytosol | 1.1.1.21, 1.1.1.139 | - | -
rxn11551_c0: galactitol:NAD+ 1-oxidoreductase | H+ + NADH + Galactose <-> NAD + Dulcose | cytosol | 1.1.1.21, 1.1.1.139 | - | -
rxn11552_c0: galactitol:NADP+ 1-oxidoreductase | H+ + NADPH + Galactose <-> NADP + Dulcose | cytosol | 1.1.1.21, 1.1.1.139 | - | -
rxn15122_c0: galactitol:NAD+ 1-oxidoreductase | H+ + NADH + beta D-Galactose <-> NAD + Dulcose | cytosol | 1.1.1.21, 1.1.1.139 | - | -
rxn15123_c0: galactitol:NAD+ 1-oxidoreductase | H+ + NADH + alpha-D-Galactose <-> NAD + Dulcose | cytosol | 1.1.1.21, 1.1.1.139 | - | -
rxn15126_c0: galactitol:NADP+ 1-oxidoreductase | H+ + NADPH + beta D-Galactose <-> NADP + Dulcose | cytosol | 1.1.1.21, 1.1.1.139 | - | -
rxn15127_c0: galactitol:NADP+ 1-oxidoreductase | H+ + NADPH + alpha-D-Galactose <-> NADP + Dulcose | cytosol | 1.1.1.21, 1.1.1.139 | - | -
rxn15189_c0: xylitol:NADP+ oxidoreductase | NADP + Xylitol <-> H+ + NADPH + alpha-D-Xylose | cytosol | 1.1.1.21, 1.1.1.139 | - | -
rxn15190_c0: xylitol:NADP+ oxidoreductase | NADP + Xylitol <-> H+ + NADPH + beta-D-Xylose | cytosol | 1.1.1.21, 1.1.1.139 | - | -
rxn15238_c0: L-Arabitol:NAD+ 1-oxidoreductase | NAD + L-Lyxitol <-> H+ + NADH + beta-L-Arabinose | cytosol | 1.1.1.21, 1.1.1.139 | - | -
rxn15240_c0: L-Arabitol:NADP+ 1-oxidoreductase | NADP + L-Lyxitol <-> H+ + NADPH + beta-L-Arabinose | cytosol | 1.1.1.21, 1.1.1.139 | - | -
rxn15239_c0: L-Arabitol:NAD+ 1-oxidoreductase | NAD + L-Lyxitol <-> H+ + NADH + alpha-L-Arabinose | cytosol | 1.1.1.21, 1.1.1.139 | - | -
rxn15241_c0: L-Arabitol:NADP+ 1-oxidoreductase | NADP + L-Lyxitol <-> H+ + NADPH + alpha-L-Arabinose | cytosol | 1.1.1.21, 1.1.1.139 | - | -
rxn15345_c0: Propane-1,2-diol:NAD+ 1-oxidoreductase | NADP + (2S)-propane-1,2-diol <-> H+ + NADPH + L-Lactaldehyde | cytosol | 1.1.1.55 | NZ_CP004387_1_2061298_2062341 | -
rxn15346_c0: Propane-1,2-diol:NAD+ 1-oxidoreductase | NADP + (R)-1,2-Propanediol <-> H+ + NADPH + D-Lactaldehyde | cytosol | 1.1.1.21, 1.1.1.139 | - | -